AGORA2 Helicobacter pylori Hp P 1: Nucleotide interconversion
Organism: Helicobacter pylori Hp P 1
53 reactions and 29 genes.
Reactions are grouped by the subsystem they have in other AGORA2 strains.

1. 2,3-Cyclic UMP 3-nucleotidohydrolase (23PDE2), EC 3.1.4.16
   2,3-cyclic UMP(1-) + H2O → 3-UMP(2-) + H+  (cytoplasm)
   Genes: AYS54_RS01505

2. 2,3-Cyclic CMP 3-nucleotidohydrolase (23PDE4), EC 3.1.4.16
   2,3-Cyclic CMP + H2O → 3-cmp + H+  (cytoplasm)
   Genes: AYS54_RS01505

3. 2,3-Cyclic AMP 3-nucleotidohydrolase (23PDE7), EC 3.1.4.16
   2,3-Cyclic AMP + H2O → 3-AMP(2-) + H+  (cytoplasm)
   Genes: AYS54_RS01505

4. 2,3-Cyclic GMP 3-nucleotidohydrolase (23PDE9), EC 3.1.4.16
   2,3-Cyclic GMP + H2O → 3-GMP + H+  (cytoplasm)
   Genes: AYS54_RS01505

5. Adenylate Kinase (ADK1), EC 2.7.4.3
   AMP + ATP ⇌ 2 ADP  (cytoplasm)
   Genes: 992072.3.838_17.peg

6. adenylate kinase (Inorganic triphosphate) (ADK2), EC 2.7.4.3
   AMP + triphosphate(5-) ⇌ ADP + Diphosphate  (cytoplasm)
   Genes: AYS54_RS04050 or WP_000811241.1

7. Adentylate Kinase (GTP) (ADK3), EC 2.7.4.10, 2.7.4.4
   AMP + GTP ⇌ ADP + GDP  (cytoplasm)
   Genes: 992072.3.838_17.peg

8. Adenosine Kinase (ADNK1), EC 2.7.1.20, 2.7.1.74
   Adenosine + ATP → ADP + AMP + H+  (cytoplasm)
   Genes: AYS54_RS05115 or WP_000243322.1

9. 3, 5-Bisphosphate Nucleotidase (BPNT), EC 3.1.3.7, 3.1.3.97
   H2O + adenosine 3,5-bismonophosphate(4-) → AMP + phosphate  (cytoplasm)

10. Cytidylate Kinase (CMP) (CYTK1), EC 2.7.4.14, 2.7.4.25
   ATP + CMP ⇌ ADP + CDP  (cytoplasm)

11. adenylate kinase (CTP) (ADK5)
   AMP + CTP ⇌ ADP + CDP  (cytoplasm)
   Genes: 992072.3.838_17.peg

12. Nucleoside-Diphosphate Kinase (ATP:CDP) (NDPK3), EC 2.7.4.6
   ATP + CDP ⇌ ADP + CTP  (cytoplasm)
   Genes: AYS54_RS02050 or WP_000813750.1

13. dCTP deaminase (DCTPD2), EC 3.5.4.13
   CTP + H2O + H+ → Ammonium + UTP  (cytoplasm)
   Genes: WP_000523102.1 or AYS54_RS06335

14. CTP Synthase (NH3) (CTPS1), EC 6.3.4.2
   ATP + Ammonium + UTP → ADP + CTP + 2 H+ + phosphate  (cytoplasm)
   Genes: AYS54_RS02790

15. Nucleoside-Diphosphate Kinase (ATP:UDP) (NDPK2), EC 2.7.4.6
   ATP + UDP ⇌ ADP + UTP  (cytoplasm)
   Genes: 992072.3.427_16.peg

16. Uridine triphosphate:AMP phosphotransferase (UTPATPT), EC 2.7.4.10
   AMP + UTP ⇌ ADP + UDP  (cytoplasm)
   Genes: 992072.3.838_17.peg

17. Ribonucleoside-Diphosphate Reductase (CDP) (RNDR3), EC 1.17.4.1
   CDP + Reduced thioredoxin → dCDP + H2O + Oxidized thioredoxin  (cytoplasm)
   Genes: AYS54_RS06375 or AYS54_RS04360

18. adenylate kinase (dCTP) (ADK8)
   AMP + dCTP ⇌ ADP + dCDP  (cytoplasm)
   Genes: 992072.3.838_17.peg

19. Nucleoside-Diphosphate Kinase (ATP:dCDP) (NDPK7), EC 2.7.4.6
   ATP + dCDP ⇌ ADP + dCTP  (cytoplasm)
   Genes: AYS54_RS02050 or WP_000813750.1

20. dCTP deaminase (DCTPD), EC 3.5.4.13
   dCTP + H2O + H+ → dUTP + Ammonium  (cytoplasm)
   Genes: AYS54_RS06335 or WP_000523102.1

21. adenylate kinase (dUTP) (ADK11)
   AMP + dUTP ⇌ ADP + dUDP  (cytoplasm)
   Genes: 992072.3.838_17.peg

22. Nucleoside-Diphosphate Kinase (ATP:dUDP) (NDPK6), EC 2.7.4.6
   ATP + dUDP ⇌ ADP + dUTP  (cytoplasm)
   Genes: AYS54_RS02050 or WP_000813750.1

23. ATP:dUMP Phosphotransferase (URIDK3), EC 3.2.1.18
   ATP + dUMP ⇌ ADP + dUDP  (cytoplasm)
   Genes: AYS54_RS02685 or WP_001058030.1 or WP_000289027.1

24. Deoxyadenosine Deaminase (DADA), EC 3.5.4.4
   2-deoxyadenosine + H2O + H+ → Deoxyinosine + Ammonium  (cytoplasm)
   Genes: WP_000087152.1

25. Deoxyguanylate Kinase (dGMP:ATP) (DGK1), EC 2.7.4.12, 2.7.4.13, 2.7.4.8
   ATP + dGMP ⇌ ADP + dGDP  (cytoplasm)
   Genes: AYS54_RS02685 or WP_001058030.1 or WP_001058030.1 or AYS54_RS02685

26. adenylate kinase (dGTP) (ADK9)
   AMP + dGTP ⇌ ADP + dGDP  (cytoplasm)
   Genes: 992072.3.838_17.peg

27. Nucleoside-Diphosphate Kinase (ATP:dGDP) (NDPK5), EC 2.7.4.6
   ATP + dGDP ⇌ ADP + dGTP  (cytoplasm)
   Genes: AYS54_RS02050 or WP_000813750.1

28. Deoxyuridine Phosphorylase (DURIPP), EC 2.4.2.1, 2.4.2.2, 2.4.2.3, 2.4.2.4
   Deoxyuridine + phosphate ⇌ 2-Deoxy-D-ribose 1-phosphate + uracil  (cytoplasm)
   Genes: AYS54_RS06850 or WP_000725385.1 or WP_000187668.1 or WP_000923011.1

29. Nucleoside-Diphosphate Kinase (ATP:GDP) (NDPK1), EC 2.7.4.6
   ATP + GDP ⇌ ADP + GTP  (cytoplasm)
   Genes: AYS54_RS02050 or WP_000813750.1

30. Nucleoside-Diphosphate Kinase (ATP:DIDP) (NDPK10), EC 2.7.4.6
   ATP + dIDP ⇌ ADP + dITP(4-)  (cytoplasm)
   Genes: WP_000813750.1

31. Nucleoside-Diphosphate Kinase (ATP:IDP) (NDPK9), EC 2.7.4.6
   ATP + IDP(3-) ⇌ ADP + ITP(3-)  (cytoplasm)
   Genes: AYS54_RS02050 or WP_000813750.1

32. ATP:nucleoside-phosphate phosphotransferase (NPPH)
   ATP + Nucleoside phosphate ⇌ ADP + Nucleoside diphosphate  (cytoplasm)
   Genes: AYS54_RS02685 or WP_001058030.1

33. guanosine-3,5-bis(diphosphate) 3-diphosphatase (PPGPPDP), EC 3.1.7.2
   H2O + Guanosine 3,5-bis(diphosphate) → GDP + Diphosphate  (cytoplasm)
   Genes: AYS54_RS04825

34. Purine-Nucleoside Phosphorylase (Adenosine) (PUNP1), EC 2.4.2.1
   Adenosine + phosphate ⇌ Adenine + alpha-D-Ribose 1-phosphate  (cytoplasm)
   Genes: AYS54_RS06850 or WP_000923011.1 or WP_000187668.1 or WP_000725385.1

35. Purine-Nucleoside Phosphorylase (Xanthosine) (PUNP7), EC 2.4.2.-, 2.4.2.1
   phosphate + xanthosine ⇌ alpha-D-Ribose 1-phosphate + Xanthine  (cytoplasm)
   Genes: AYS54_RS06850 or WP_000725385.1 or WP_000187668.1 or WP_000923011.1

36. Ribonucleoside-Diphosphate Reductase (ADP) (RNDR1), EC 1.17.4.1
   ADP + Reduced thioredoxin → dADP + H2O + Oxidized thioredoxin  (cytoplasm)
   Genes: AYS54_RS06375 or AYS54_RS04360

37. adenylate kinase (dATP) (ADK7)
   AMP + dATP ⇌ ADP + dADP  (cytoplasm)
   Genes: 992072.3.838_17.peg

38. guanylate kinase (GMPdATP) (GK2), EC 2.7.4.8
   dATP + GMP ⇌ dADP + GDP  (cytoplasm)
   Genes: WP_001058030.1 or AYS54_RS02685

39. Nucleoside-Diphosphate Kinase (ATP:dADP) (NDPK8), EC 2.7.4.6
   ATP + dADP ⇌ ADP + dATP  (cytoplasm)
   Genes: AYS54_RS02050 or WP_000813750.1

40. ATP:AMP Phosphotransferase Ec:2.7.4.11 (r0345)
   ATP + dAMP(2-) ⇌ ADP + dADP  (cytoplasm)
   Genes: AYS54_RS04050 or WP_000811241.1

41. Ribonucleoside-Diphosphate Reductase (GDP) (RNDR2), EC 1.17.4.1
   GDP + Reduced thioredoxin → dGDP + H2O + Oxidized thioredoxin  (cytoplasm)
   Genes: AYS54_RS06375 or AYS54_RS04360

42. Ribonucleoside-Diphosphate Reductase (UDP) (RNDR4), EC 1.17.4.1
   Reduced thioredoxin + UDP → dUDP + H2O + Oxidized thioredoxin  (cytoplasm)
   Genes: AYS54_RS06375 or AYS54_RS04360

43. Sulfate Adenylyltransferase (SADT), EC 2.7.7.4
   ATP + H+ + sulfate → 5-adenylyl sulfate(2-) + Diphosphate  (cytoplasm)
   Genes: 992072.3.1042_11.peg

44. Thymidylate Synthase (TMDS), EC 2.1.1.45
   dUMP + 5,10-Methylenetetrahydrofolate → 7,8-Dihydrofolate + dTMP  (cytoplasm)

45. DTMP Kinase (DTMPK), EC 2.7.4.12, 2.7.4.13, 2.7.4.9
   ATP + dTMP → ADP + dTDP  (cytoplasm)
   Genes: AYS54_RS00215 or WP_000289027.1

46. adenylate kinase (dTTP) (ADK10)
   AMP + dTTP ⇌ ADP + dTDP  (cytoplasm)
   Genes: 992072.3.838_17.peg

47. Nucleoside-Diphosphate Kinase (ATP:dTDP) (NDPK4), EC 2.7.4.6
   ATP + dTDP ⇌ ADP + dTTP  (cytoplasm)
   Genes: AYS54_RS02050 or WP_000813750.1

48. UMP Kinase (UMPK), EC 2.7.4.14, 2.7.4.22, 2.7.4.4
   ATP + UMP ⇌ ADP + UDP  (cytoplasm)
   Genes: AYS54_RS04050 or WP_000811241.1 or WP_001058030.1 or AYS54_RS02685

49. Adenylosuccinate Synthase (ADSS), EC 6.3.4.4
   L-aspartate + GTP + IMP → N6-(1,2-Dicarboxyethyl)-AMP + GDP + 2 H+ + phosphate  (cytoplasm)
   Genes: 992072.3.487.peg

50. Guanylate Kinase (GMP:ATP) (GK1), EC 2.7.4.8
   ATP + GMP ⇌ ADP + GDP  (cytoplasm)
   Genes: AYS54_RS02685 or WP_001058030.1 or WP_001058030.1 or AYS54_RS02685

51. GMP Reductase (GMPR), EC 1.7.1.7
   GMP + 2 H+ + NADPH → IMP + NADP+ + Ammonium  (cytoplasm)
   Genes: 992072.3.1084.peg

52. IMP Dehydrogenase (IMPD), EC 1.1.1.205
   H2O + IMP + NAD+ → H+ + NADH + Xanthosine 5-phosphate  (cytoplasm)
   Genes: 992072.3.1282_19.peg

53. GMP Synthase (GMPS2), EC 6.3.5.2
   ATP + L-glutamine + H2O + Xanthosine 5-phosphate → AMP + L-glutamate + GMP + 2 H+ + Diphosphate  (cytoplasm)
   Genes: 992072.3.1059_17.peg

Genes: AYS54_RS01505, 992072.3.838_17.peg, AYS54_RS04050, WP_000811241.1, AYS54_RS05115, WP_000243322.1, 992072.3.487.peg, AYS54_RS02790, WP_000087152.1, AYS54_RS06335, WP_000523102.1, AYS54_RS02685, WP_001058030.1, AYS54_RS00215, WP_000289027.1, AYS54_RS06850, WP_000725385.1, WP_000187668.1, WP_000923011.1, 992072.3.1084.peg, 992072.3.1059_17.peg, 992072.3.1282_19.peg, AYS54_RS02050, WP_000813750.1, 992072.3.427_16.peg, AYS54_RS04825, AYS54_RS06375, AYS54_RS04360, 992072.3.1042_11.peg